AUG25_reduced_model_CF_ZeLa_P6_Bio17 (LewisLabUCSD/iCHO3K): FATTY ACID METABOLISM (part 6 of 7)
Organism: an organism or community that the file does not name
1173 reactions and 120 genes.

reaction | equation | compartment | EC | gene rule | PMID
RE1520X: 3-hydroxyacyl-CoA dehydratase (n-6,C12:2) | h2o + (2-trans,6-cis)-dodeca-2,6-dienoyl-CoA <-> (3s)-3-hydroxydodec-cis-6-enoyl-coa | peroxisome | - | Hsd17b4 or Ehhadh | -
RE1527X: 3-hydroxyacyl-CoA dehydrogenase (n-6,C12:1) | NAD+ + (3s)-3-hydroxydodec-cis-6-enoyl-coa -> H+ + NADH + 3-oxolaur-6-cis-enoyl-coa | peroxisome | - | Hsd17b4 or Ehhadh | -
RE1534X: acetyl-CoA C-acyltransferase (n-6,C12:1) | CoA + 3-oxolaur-6-cis-enoyl-coa -> acetyl-coa + 4-cis-decenoyl-coa (c10:1 fatty acyl-coa, derived from c18:2) | peroxisome | - | LOC100754813 or LOC100753943 | -
HMR_0156: Carboxylic Acid:Coa Ligase (AMP-Forming) | atp c10h12n5o13p3 + CoA + butyrate (n-c4:0) <-> amp c10h12n5o7p + diphosphate + butanoyl-coa | cytosol | - | Acsm3 or LOC100767739 or LOC100755162 | -
HMR_0293: Long-Chain-Fatty-Acid Coenzyme A Ligase | atp c10h12n5o13p3 + CoA + 11-cis-eicosenoate <-> amp c10h12n5o7p + diphosphate + 11-cis-eicosenoyl-coa | cytosol | - | Acsl4 or Acsbg1 or Acsl3 or Acsbg2 or Slc27a2 or Acsl1 or Acsl6 or Acsl5 | -
HMR_2942: Long-Chain-Fatty-Acid Coenzyme A Ligase | CoA + dodecanoic acid + atp c10h12n5o13p3 <-> amp c10h12n5o7p + lauroyl coenzyme a + diphosphate | endoplasmic reticulum | - | Acsl4 or Acsbg1 or Acsl3 or Acsbg2 or Slc27a2 or Acsl1 or Acsl6 or Acsl5 | -
HMR_2943: Long-Chain-Fatty-Acid Coenzyme A Ligase | CoA + tridecanoic acid + atp c10h12n5o13p3 <-> amp c10h12n5o7p + tridecanoyl coenzyme a + diphosphate | endoplasmic reticulum | - | Acsl4 or Acsbg1 or Acsl3 or Acsbg2 or Slc27a2 or Acsl1 or Acsl6 or Acsl5 | -
HMR_2944: Long-Chain-Fatty-Acid Coenzyme A Ligase | CoA + tetradecanoic acid + atp c10h12n5o13p3 <-> amp c10h12n5o7p + myristoyl coenzyme a + diphosphate | endoplasmic reticulum | - | Acsl4 or Acsbg1 or Acsl3 or Acsbg2 or Slc27a2 or Acsl1 or Acsl6 or Acsl5 | -
HMR_2945: Long-Chain-Fatty-Acid Coenzyme A Ligase | CoA + 5z-tetradecenoic acid + atp c10h12n5o13p3 <-> amp c10h12n5o7p + (5Z)-tetradecenoyl-CoA(4-) + diphosphate | endoplasmic reticulum | - | Acsl4 or Acsbg1 or Acsl3 or Acsbg2 or Slc27a2 or Acsl1 or Acsl6 or Acsl5 | -
HMR_2946: Long-Chain-Fatty-Acid Coenzyme A Ligase | CoA + 9e-tetradecenoic acid (n-c14:1) + atp c10h12n5o13p3 <-> amp c10h12n5o7p + 9e-tetradecenoyl coenzyme a + diphosphate | endoplasmic reticulum | - | Acsl4 or Acsbg1 or Acsl3 or Acsbg2 or Slc27a2 or Acsl1 or Acsl6 or Acsl5 | -
HMR_2947: Long-Chain-Fatty-Acid Coenzyme A Ligase | CoA + 7z-tetradecenoic acid + atp c10h12n5o13p3 <-> amp c10h12n5o7p + cis-7-tetradecenoyl-CoA + diphosphate | endoplasmic reticulum | - | Acsl4 or Acsbg1 or Acsl3 or Acsbg2 or Slc27a2 or Acsl1 or Acsl6 or Acsl5 | -
HMR_2948: Long-Chain-Fatty-Acid Coenzyme A Ligase | CoA + pentadecanoic acid + atp c10h12n5o13p3 <-> amp c10h12n5o7p + pentadecanoyl coenzyme a + diphosphate | endoplasmic reticulum | - | Acsl4 or Acsbg1 or Acsl3 or Acsbg2 or Slc27a2 or Acsl1 or Acsl6 or Acsl5 | -
HMR_2951: Long-Chain-Fatty-Acid Coenzyme A Ligase | CoA + 7z-hexadecenoic acid + atp c10h12n5o13p3 <-> amp c10h12n5o7p + 7z-hexadecenoyl coenzyme a + diphosphate | endoplasmic reticulum | - | Acsl4 or Acsbg1 or Acsl3 or Acsbg2 or Slc27a2 or Acsl1 or Acsl6 or Acsl5 | -
HMR_2954: Long-Chain-Fatty-Acid Coenzyme A Ligase | CoA + margaric acid + atp c10h12n5o13p3 <-> amp c10h12n5o7p + heptadecanoyl coenzyme a + diphosphate | endoplasmic reticulum | - | Acsl4 or Acsbg1 or Acsl3 or Acsbg2 or Slc27a2 or Acsl1 or Acsl6 or Acsl5 | -
HMR_2955: Long-Chain-Fatty-Acid Coenzyme A Ligase | CoA + 10z-heptadecenoic acid + atp c10h12n5o13p3 <-> amp c10h12n5o7p + 10z-heptadecenoyl coenzyme a + diphosphate | endoplasmic reticulum | - | Acsl4 or Acsbg1 or Acsl3 or Acsbg2 or Slc27a2 or Acsl1 or Acsl6 or Acsl5 | -
HMR_2956: Long-Chain-Fatty-Acid Coenzyme A Ligase | CoA + 9z-heptadecenoic acid + atp c10h12n5o13p3 <-> amp c10h12n5o7p + 9z-heptadecenoyl coenzyme a + diphosphate | endoplasmic reticulum | - | Acsl4 or Acsbg1 or Acsl3 or Acsbg2 or Slc27a2 or Acsl1 or Acsl6 or Acsl5 | -
HMR_2957: Long-Chain-Fatty-Acid Coenzyme A Ligase | CoA + atp c10h12n5o13p3 + octadecanoate (n-c18:0) <-> amp c10h12n5o7p + diphosphate + stearoyl-coa (n-c18:0coa) | endoplasmic reticulum | - | Acsl4 or Acsbg1 or Acsl3 or Acsbg2 or Slc27a2 or Acsl1 or Acsl6 or Acsl5 | -
FAE200: fatty-acyl-CoA elongase (n-C20:0CoA) | H+ + stearoyl-coa (n-c18:0coa) + malonyl-coa -> co2 + CoA + 3-oxoicosanoyl-coa | endoplasmic reticulum | - | Elovl7 or Elovl3 | -
HSD200: Hydroxysteroid 17-Beta Dehydrogenase 2 (n-C20:0CoA) | H+ + NADPH + 3-oxoicosanoyl-coa <-> NADP+ + 3-hydroxyeicosanoyl-coa (4-) | endoplasmic reticulum | - | Hsd17b12 | -
HACD200: Hydroxy-Acyl-CoA Dehydrogenase (n-C20:0CoA) | 3-hydroxyeicosanoyl-coa (4-) <-> h2o + trans-2-icosenoyl-CoA(4-) | endoplasmic reticulum | - | Hacd3 or Hacd2 or Hacd1 or Hacd4 | -
TECR200: Trans-2,3-Enoyl-CoA Reductase (n-C20:0CoA) | H+ + NADPH + trans-2-icosenoyl-CoA(4-) <-> NADP+ + arachidyl coenzyme a | endoplasmic reticulum | - | Tecr or Tecrl | -
FAE220: fatty-acyl-CoA elongase (n-C22:0CoA) | H+ + arachidyl coenzyme a + malonyl-coa -> co2 + CoA + 3-oxodocosanoyl-coa(4-) | endoplasmic reticulum | - | Elovl1 or Elovl7 or Elovl3 | -
HSD220: Hydroxysteroid 17-Beta Dehydrogenase 2 (n-C22:0CoA) | H+ + NADPH + 3-oxodocosanoyl-coa(4-) <-> NADP+ + 3-hydroxydocosanoyl-coa (4-) | endoplasmic reticulum | - | Hsd17b12 | -
HACD220: Hydroxy-Acyl-CoA Dehydrogenase (n-C22:0CoA) | 3-hydroxydocosanoyl-coa (4-) <-> h2o + (2e)-docosenoyl coenzyme a | endoplasmic reticulum | - | Hacd2 or Hacd1 | -
TECR220: Trans-2,3-Enoyl-CoA Reductase (n-C22:0CoA) | H+ + NADPH + (2e)-docosenoyl coenzyme a <-> NADP+ + docosanoyl coenzyme a | endoplasmic reticulum | - | Tecr or Tecrl | -
FAE240: fatty-acyl-CoA elongase (n-C24:0CoA) | H+ + docosanoyl coenzyme a + malonyl-coa -> co2 + CoA + 3-oxotetracosanoyl-coa | endoplasmic reticulum | - | Elovl1 or Elovl7 or Elovl3 | -
HSD240: Hydroxysteroid 17-Beta Dehydrogenase 2 (n-C24:0CoA) | H+ + NADPH + 3-oxotetracosanoyl-coa <-> NADP+ + 3-hydroxytetracosanoyl-coa | endoplasmic reticulum | - | Hsd17b12 | -
HACD240: Hydroxy-Acyl-CoA Dehydrogenase (n-C24:0CoA) | 3-hydroxytetracosanoyl-coa <-> h2o + (2e)-tetracosenoyl-coa | endoplasmic reticulum | - | Hacd2 or Hacd1 | -
TECR240: Trans-2,3-Enoyl-CoA Reductase (n-C24:0CoA) | H+ + NADPH + (2e)-tetracosenoyl-coa <-> NADP+ + Lignoceroyl coenzyme A | endoplasmic reticulum | - | Tecr or Tecrl | -
FAE260: fatty-acyl-CoA elongase (n-C26:0CoA) | H+ + Lignoceroyl coenzyme A + malonyl-coa -> co2 + CoA + 3 oxohexacosyl coa | endoplasmic reticulum | - | Elovl1 | -
HSD260: Hydroxysteroid 17-Beta Dehydrogenase 2 (n-C26:0CoA) | H+ + NADPH + 3 oxohexacosyl coa <-> NADP+ + 3-hydroxyhexacosanoyl coa | endoplasmic reticulum | - | Hsd17b12 | -
HACD260: Hydroxy-Acyl-CoA Dehydrogenase (n-C26:0CoA) | 3-hydroxyhexacosanoyl coa <-> h2o + trans-2,3-dehydrohexacosanoyl-coa | endoplasmic reticulum | - | Hacd2 or Hacd1 | -
TECR260: Trans-2,3-Enoyl-CoA Reductase (n-C26:0CoA) | 5 H+ + NADPH + trans-2,3-dehydrohexacosanoyl-coa <-> NADP+ + hexacosanoyl coa n c260coa c47h82n7o17p3s | endoplasmic reticulum | - | Tecr or Tecrl | -
HMR_2979: Long-Chain-Fatty-Acid Coenzyme A Ligase | CoA + Hexacosanoic acid + atp c10h12n5o13p3 <-> amp c10h12n5o7p + hexacosanoyl coa n c260coa c47h82n7o17p3s + diphosphate | endoplasmic reticulum | - | Acsl4 or Acsbg1 or Acsl3 or Acsbg2 or Slc27a2 or Acsl1 or Acsl6 or Acsl5 | -
HMR_2977: Long-Chain-Fatty-Acid Coenzyme A Ligase | CoA + lignocerate + atp c10h12n5o13p3 <-> amp c10h12n5o7p + Lignoceroyl coenzyme A + diphosphate | endoplasmic reticulum | - | Acsl4 or Acsbg1 or Acsl3 or Acsbg2 or Slc27a2 or Acsl1 or Acsl6 or Acsl5 | -
HMR_2973: Long-Chain-Fatty-Acid Coenzyme A Ligase | CoA + docosanoic acid + atp c10h12n5o13p3 <-> amp c10h12n5o7p + docosanoyl coenzyme a + diphosphate | endoplasmic reticulum | - | Acsl4 or Acsbg1 or Acsl3 or Acsbg2 or Slc27a2 or Acsl1 or Acsl6 or Acsl5 | -
HMR_2966: Long-Chain-Fatty-Acid Coenzyme A Ligase | CoA + arachidic acid + atp c10h12n5o13p3 <-> amp c10h12n5o7p + arachidyl coenzyme a + diphosphate | endoplasmic reticulum | - | Acsl4 or Acsbg1 or Acsl3 or Acsbg2 or Slc27a2 or Acsl1 or Acsl6 or Acsl5 | -
TECR180: Trans-2,3-Enoyl-CoA Reductase (n-C18:0CoA) | H+ + NADPH + trans-octadec-2-enoyl-coa <-> NADP+ + stearoyl-coa (n-c18:0coa) | endoplasmic reticulum | - | Tecr or Tecrl | -
HMR_2961: Long-Chain-Fatty-Acid Coenzyme A Ligase | CoA + elaidic acid + atp c10h12n5o13p3 <-> amp c10h12n5o7p + 9e-octadecenoic acid + diphosphate | endoplasmic reticulum | - | Acsl4 or Acsbg1 or Acsl3 or Acsbg2 or Slc27a2 or Acsl1 or Acsl6 or Acsl5 | -
HMR_2962: Long-Chain-Fatty-Acid Coenzyme A Ligase | CoA + 13z-octadecenoic acid + atp c10h12n5o13p3 <-> amp c10h12n5o7p + 13z-octadecenoyl coenzyme a + diphosphate | endoplasmic reticulum | - | Acsl4 or Acsbg1 or Acsl3 or Acsbg2 or Slc27a2 or Acsl1 or Acsl6 or Acsl5 | -
HMR_2963: Long-Chain-Fatty-Acid Coenzyme A Ligase | CoA + vaccenic acid + atp c10h12n5o13p3 <-> amp c10h12n5o7p + cis-vaccenoyl CoA + diphosphate | endoplasmic reticulum | - | Acsl4 or Acsbg1 or Acsl3 or Acsbg2 or Slc27a2 or Acsl1 or Acsl6 or Acsl5 | -
TECR181: Trans-2,3-Enoyl-CoA Reductase (n-C18:1CoA) | H+ + NADPH + (2E,9Z)-octadecadienoyl-CoA(4-) <-> NADP+ + cis-vaccenoyl CoA | endoplasmic reticulum | - | Tecr or Tecrl | -
HMR_2964: Long-Chain-Fatty-Acid Coenzyme A Ligase | CoA + linoelaidic acid (all trans c18:2) + atp c10h12n5o13p3 <-> amp c10h12n5o7p + 6Z,9Z-octadecadienoyl-CoA + diphosphate | endoplasmic reticulum | - | Acsl4 or Acsbg1 or Acsl3 or Acsbg2 or Slc27a2 or Acsl1 or Acsl6 or Acsl5 | -
HMR_2965: Long-Chain-Fatty-Acid Coenzyme A Ligase | CoA + nonadecanoic acid + atp c10h12n5o13p3 <-> amp c10h12n5o7p + nonadecanoyl coenzyme a + diphosphate | endoplasmic reticulum | - | Acsl4 or Acsbg1 or Acsl3 or Acsbg2 or Slc27a2 or Acsl1 or Acsl6 or Acsl5 | -
HMR_2967: Long-Chain-Fatty-Acid Coenzyme A Ligase | CoA + 11-cis-eicosenoate + atp c10h12n5o13p3 <-> amp c10h12n5o7p + 11-cis-eicosenoyl-coa + diphosphate | endoplasmic reticulum | - | Acsl4 or Acsbg1 or Acsl3 or Acsbg2 or Slc27a2 or Acsl1 or Acsl6 or Acsl5 | -
RE3225R: RE3225 | H+ + 11-cis-eicosenoyl-coa + malonyl-coa -> co2 + CoA + 3-oxo-13cis-docosenoyl-coa | endoplasmic reticulum | - | Elovl1 or Elovl2 or Elovl3 or Elovl4 or Elovl5 or LOC100763438 or Elovl7 | -
RE3230R: RE3230 | H+ + NADPH + 3-oxo-13cis-docosenoyl-coa <-> NADP+ + 3(s)-hydroxy-13cis-docosenoyl-coa | endoplasmic reticulum | - | - | -
RE3231R: Hydroxy-Acyl-CoA Dehydrogenase (n-C22:1CoA) | 3(s)-hydroxy-13cis-docosenoyl-coa <-> h2o + trans,cis-2,13-docosadienoyl-coa | endoplasmic reticulum | - | Ehhadh | -
RE3232R: RE3232 | H+ + NADPH + trans,cis-2,13-docosadienoyl-coa <-> NADP+ + Docosenoyl-CoA | endoplasmic reticulum | - | Tecr | -
FAE241: fatty-acyl-CoA elongase (n-C24:1CoA) | H+ + Docosenoyl-CoA + malonyl-coa -> co2 + CoA + 3-oxo-docosa-7,10,13,16-all-cis-tetraenoyl-coa | endoplasmic reticulum | - | Elovl1 | -
HSD241: Hydroxysteroid 17-Beta Dehydrogenase 2 (n-C24:1CoA) | H+ + NADPH + 3-oxo-docosa-7,10,13,16-all-cis-tetraenoyl-coa <-> NADP+ + (3R,15Z)-3-hydroxytetracosenoyl-CoA(4-) | endoplasmic reticulum | - | Hsd17b12 | -
HACD241: Hydroxy-Acyl-CoA Dehydrogenase (n-C24:1CoA) | (3R,15Z)-3-hydroxytetracosenoyl-CoA(4-) <-> h2o + trans,cis-2,15-tetracosadienoyl-coa | endoplasmic reticulum | - | Hacd3 or Hacd2 or Hacd1 or Hacd4 | -
RE3236R: RE3236 | H+ + NADPH + trans,cis-2,15-tetracosadienoyl-coa <-> NADP+ + nervonyl coenzyme a | endoplasmic reticulum | - | Tecr | -
HMR_2978: Long-Chain-Fatty-Acid Coenzyme A Ligase | CoA + nervonic acid + atp c10h12n5o13p3 <-> amp c10h12n5o7p + nervonyl coenzyme a + diphosphate | endoplasmic reticulum | - | Acsl4 or Acsbg1 or Acsl3 or Acsbg2 or Slc27a2 or Acsl1 or Acsl6 or Acsl5 | -
HMR_2974: Long-Chain-Fatty-Acid Coenzyme A Ligase | CoA + 13-docosenoate + atp c10h12n5o13p3 <-> amp c10h12n5o7p + Docosenoyl-CoA + diphosphate | endoplasmic reticulum | - | Acsl4 or Acsbg1 or Acsl3 or Acsbg2 or Slc27a2 or Acsl1 or Acsl6 or Acsl5 | -
RE3226R: RE3226 | H+ + Docosenoyl-CoA + malonyl-coa -> co2 + CoA + 3-oxo-cis-15-tetracosaenoyl-coa | endoplasmic reticulum | - | Elovl1 or Elovl2 or Elovl3 or Elovl4 or Elovl5 or LOC100763438 or Elovl7 | -
RE3234R: RE3234 | H+ + NADPH + 3-oxo-cis-15-tetracosaenoyl-coa <-> NADP+ + 3(s)-hydroxy-cis-15-tetracosaenoyl-coa | endoplasmic reticulum | - | - | -
HACD224: Hydroxy-Acyl-CoA Dehydrogenase (n-C22:4CoA) | 3(s)-hydroxy-cis-15-tetracosaenoyl-coa <-> h2o + 2e,7z,10z,13z,16z-docosapentaenoyl-coa | endoplasmic reticulum | - | Hacd3 or Hacd2 or Hacd1 or Hacd4 | -
RE3153R | 3(s)-hydroxy-docosa-7,10,13,16-all-cis-tetraenoyl-coa <-> h2o + 2e,7z,10z,13z,16z-docosapentaenoyl-coa | endoplasmic reticulum | - | Ehhadh | -
TECR224: Trans-2,3-Enoyl-CoA Reductase (n-C22:4CoA) | H+ + NADPH + 2e,7z,10z,13z,16z-docosapentaenoyl-coa <-> NADP+ + adrenyl coenzyme a | endoplasmic reticulum | - | Tecr or Tecrl | -
FAE244: fatty-acyl-CoA elongase (n-C24:4CoA) | H+ + adrenyl coenzyme a + malonyl-coa -> co2 + CoA + 3-oxo-tetracosa-9,12,15,18-all-cis-tetraenoyl-coa | endoplasmic reticulum | - | Elovl1 or Elovl7 or Elovl5 or Elovl4 or Elovl3 or Elovl2 or LOC100763438 | -
RE3154R: Hydroxysteroid 17-Beta Dehydrogenase 2 (n-C24:4CoA) | H+ + NADPH + 3-oxo-tetracosa-9,12,15,18-all-cis-tetraenoyl-coa <-> NADP+ + 3(s)-hydroxy-tetracosa-12,15,18,21-all-cis-tetraenoyl-coa | endoplasmic reticulum | - | - | -
RE3155R: Hydroxy-Acyl-CoA Dehydrogenase (n-C24:4CoA) | 3(s)-hydroxy-tetracosa-12,15,18,21-all-cis-tetraenoyl-coa <-> h2o + 2-trans-9,12,15,18-all-cis-tetracosapentaenoyl-coa | endoplasmic reticulum | - | Ehhadh | -
TECR244: Trans-2,3-Enoyl-CoA Reductase (n-C24:4CoA) | H+ + NADPH + 2-trans-9,12,15,18-all-cis-tetracosapentaenoyl-coa <-> NADP+ + tetracosatetraenoyl coenzyme a | endoplasmic reticulum | - | Tecr or Tecrl | -
DESAT24_51: fatty acyl-CoA desaturase (n-C24:4CoA -> n-C24:5CoA) | o2 + 2 H+ + tetracosatetraenoyl coenzyme a + 2 ferrocytochrome b5 -> 2 h2o + tetracosapentaenoyl coenzyme a, n-6 + 2 ferricytochrome b5 | endoplasmic reticulum | - | Fads2 or Fads3 | -
RE3160R: Long-Chain-Fatty-Acid- Coenzyme A Ligase | CoA + 6z,9z,12z,15z,18z-tetracosapentaenoic acid + atp c10h12n5o13p3 <-> amp c10h12n5o7p + tetracosapentaenoyl coenzyme a, n-6 + diphosphate | endoplasmic reticulum | - | Slc27a2 or Acsl4 or Acsl3 or Acsl1 or Acsl5 or Acsl6 | -
HMR_2999: Long-Chain-Fatty-Acid Coenzyme A Ligase | CoA + 9z,12z,15z,18z-tetracosatetraenoic acid + atp c10h12n5o13p3 <-> amp c10h12n5o7p + tetracosatetraenoyl coenzyme a + diphosphate | endoplasmic reticulum | - | Acsl4 or Acsbg1 or Acsl3 or Acsbg2 or Slc27a2 or Acsl1 or Acsl6 or Acsl5 | -
RE3175R | H+ + NADPH + 3-oxo-tetracosa-12,15,18,21-all-cis-tetraenoyl-coa <-> NADP+ + 3(s)-hydroxy-tetracosa-12,15,18,21-all-cis-tetraenoyl-coa | endoplasmic reticulum | - | Tecr | -
RE3176R: RE3176 | 3(s)-hydroxy-tetracosa-12,15,18,21-all-cis-tetraenoyl-coa <-> h2o + trans,cis,cis,cis,cis-2,12,15,18,21-tetracosapentaenoyl-coa | endoplasmic reticulum | - | Ehhadh | -
RE3173R: RE3173 | H+ + NADPH + trans,cis,cis,cis,cis-2,12,15,18,21-tetracosapentaenoyl-coa <-> NADP+ + all-cis-12,15,18,21-tetracosatetraenoyl-coa | endoplasmic reticulum | - | Tecr | -
HMR_2998: Long-Chain-Fatty-Acid Coenzyme A Ligase | CoA + adrenic acid + atp c10h12n5o13p3 <-> amp c10h12n5o7p + adrenyl coenzyme a + diphosphate | endoplasmic reticulum | - | Acsl4 or Acsbg1 or Acsl3 or Acsbg2 or Slc27a2 or Acsl1 or Acsl6 or Acsl5 | -
HMR_2968: Long-Chain-Fatty-Acid Coenzyme A Ligase | CoA + 13z-eicosenoic acid + atp c10h12n5o13p3 <-> amp c10h12n5o7p + 13z-eicosenoyl coenzyme a + diphosphate | endoplasmic reticulum | - | Acsl4 or Acsbg1 or Acsl3 or Acsbg2 or Slc27a2 or Acsl1 or Acsl6 or Acsl5 | -
HMR_2969: Long-Chain-Fatty-Acid Coenzyme A Ligase | CoA + 9z-eicosenoic acid + atp c10h12n5o13p3 <-> amp c10h12n5o7p + 9z-eicosenoyl coenzyme a + diphosphate | endoplasmic reticulum | - | Acsl4 or Acsbg1 or Acsl3 or Acsbg2 or Slc27a2 or Acsl1 or Acsl6 or Acsl5 | -
HMR_2970: Long-Chain-Fatty-Acid Coenzyme A Ligase | CoA + 8z,11z-eicosadienoic acid + atp c10h12n5o13p3 <-> amp c10h12n5o7p + 8z,11z-eicosadienoyl coenzyme a + diphosphate | endoplasmic reticulum | - | Acsl4 or Acsbg1 or Acsl3 or Acsbg2 or Slc27a2 or Acsl1 or Acsl6 or Acsl5 | -
HMR_2971: Long-Chain-Fatty-Acid Coenzyme A Ligase | CoA + 5z,8z,11z-eicosatrienoic acid + atp c10h12n5o13p3 <-> H+ + amp c10h12n5o7p + 5z,8z,11z-eicosatrienoyl coenzyme a + diphosphate | endoplasmic reticulum | - | Acsl4 or Acsbg1 or Acsl3 or Acsbg2 or Slc27a2 or Acsl1 or Acsl6 or Acsl5 | -
HMR_2972: Long-Chain-Fatty-Acid Coenzyme A Ligase | CoA + heneicosanoic acid + atp c10h12n5o13p3 <-> amp c10h12n5o7p + heneicosanoyl coenzyme a + diphosphate | endoplasmic reticulum | - | Acsl4 or Acsbg1 or Acsl3 or Acsbg2 or Slc27a2 or Acsl1 or Acsl6 or Acsl5 | -
HMR_2975: Long-Chain-Fatty-Acid Coenzyme A Ligase | CoA + 11z-docosenoic acid + atp c10h12n5o13p3 <-> amp c10h12n5o7p + 11z-docosenoyl coenzyme a + diphosphate | endoplasmic reticulum | - | Acsl4 or Acsbg1 or Acsl3 or Acsbg2 or Slc27a2 or Acsl1 or Acsl6 or Acsl5 | -
HMR_2976: Long-Chain-Fatty-Acid Coenzyme A Ligase | CoA + tricosanoic acid + atp c10h12n5o13p3 <-> amp c10h12n5o7p + tricosanoyl coenzyme a + diphosphate | endoplasmic reticulum | - | Acsl4 or Acsbg1 or Acsl3 or Acsbg2 or Slc27a2 or Acsl1 or Acsl6 or Acsl5 | -
HMR_2980: Long-Chain-Fatty-Acid Coenzyme A Ligase | CoA + 17z-hexacosenoic acid + atp c10h12n5o13p3 <-> amp c10h12n5o7p + 17z-hexacosenoyl coenzyme a + diphosphate | endoplasmic reticulum | - | Acsl4 or Acsbg1 or Acsl3 or Acsbg2 or Slc27a2 or Acsl1 or Acsl6 or Acsl5 | -
HMR_2982: Long-Chain-Fatty-Acid Coenzyme A Ligase | CoA + stearidonic acid c18:4, n-3 + atp c10h12n5o13p3 <-> amp c10h12n5o7p + stearidonyl coenzyme a + diphosphate | endoplasmic reticulum | - | Acsl4 or Acsbg1 or Acsl3 or Acsbg2 or Slc27a2 or Acsl1 or Acsl6 or Acsl5 | -
FAE2042: fatty-acyl-CoA elongase (n-C20:4CoA) | H+ + stearidonyl coenzyme a + malonyl-coa -> co2 + CoA + 3-oxo-eicosa-8,11,14,17-all-cis-tetraenoyl-coa | endoplasmic reticulum | - | Elovl5 | -
HSD2042: Hydroxysteroid 17-Beta Dehydrogenase 2 (n-C20:4CoA) | H+ + NADPH + 3-oxo-eicosa-8,11,14,17-all-cis-tetraenoyl-coa <-> NADP+ + 3(s)-hydroxy-all-cis-8,11,14,17-eicosatetraenoyl-coa | endoplasmic reticulum | - | Hsd17b12 | -
HACD2042: Hydroxy-Acyl-CoA Dehydrogenase (n-C20:4CoA) | 3(s)-hydroxy-all-cis-8,11,14,17-eicosatetraenoyl-coa <-> h2o + eicosa-2e,8z,11z,14z,17z-pentaenoyl-coa | endoplasmic reticulum | - | Hacd3 or Hacd2 or Hacd1 or Hacd4 | -
RE3106R | H+ + NADPH + eicosa-2e,8z,11z,14z,17z-pentaenoyl-coa <-> NADP+ + eicosatetranoyl coenzyme a | endoplasmic reticulum | - | Tecr | -
DESAT20_5: fatty acyl-CoA desaturase (n-C20:4CoA -> n-C20:5CoA) | o2 + 2 H+ + eicosatetranoyl coenzyme a + 2 ferrocytochrome b5 -> 2 h2o + timnodonyl coenzyme a + 2 ferricytochrome b5 | endoplasmic reticulum | - | LOC100773095 | -
FAE225: fatty-acyl-CoA elongase (n-C22:5CoA) | H+ + timnodonyl coenzyme a + malonyl-coa -> co2 + CoA + 3-oxo-docosa-7,10,13,16,19-all-cis-pentaenoyl-coa | endoplasmic reticulum | - | Elovl5 or Elovl2 | -
HSD225: Hydroxysteroid 17-Beta Dehydrogenase 2 (n-C22:5CoA) | H+ + NADPH + 3-oxo-docosa-7,10,13,16,19-all-cis-pentaenoyl-coa <-> NADP+ + 3(s)-hydroxy-docosa-7,10,13,16,19-all-cis-pentaenoyl-coa | endoplasmic reticulum | - | Hsd17b12 | -
HACD205: Hydroxy-Acyl-CoA Dehydrogenase (n-C22:5CoA) | 3(s)-hydroxy-docosa-7,10,13,16,19-all-cis-pentaenoyl-coa <-> h2o + 2-trans-7,10,13,16,19-all-cis-docosahexaenoyl-coa | endoplasmic reticulum | - | Hacd3 or Hacd2 or Hacd1 or Hacd4 | -
RE3119R | H+ + NADPH + 2-trans-7,10,13,16,19-all-cis-docosahexaenoyl-coa <-> NADP+ + clupanodonyl coa | endoplasmic reticulum | - | Tecr | -
FAE245: fatty-acyl-CoA elongase (n-C24:5CoA) | H+ + clupanodonyl coa + malonyl-coa -> co2 + CoA + 3-oxo-(9z,12z,15z,18z,21z)-tetracosapentaenoyl-coa | endoplasmic reticulum | - | Elovl2 | -
HSD245: Hydroxysteroid 17-Beta Dehydrogenase 2 (n-C24:5CoA) | H+ + NADPH + 3-oxo-(9z,12z,15z,18z,21z)-tetracosapentaenoyl-coa <-> NADP+ + 3r-hydroxy-(9z,12z,15z,18z,21z)-tetracosapentaenoyl-coa | endoplasmic reticulum | - | Hsd17b12 | -
HACD245: Hydroxy-Acyl-CoA Dehydrogenase (n-C24:5CoA) | 3r-hydroxy-(9z,12z,15z,18z,21z)-tetracosapentaenoyl-coa <-> h2o + (2e,9z,12z,15z,18z,21z)-tetracosahexaenoyl-coa | endoplasmic reticulum | - | Hacd3 or Hacd2 or Hacd1 or Hacd4 | -
TECR245: Trans-2,3-Enoyl-CoA Reductase (n-C24:5CoA) | H+ + NADPH + (2e,9z,12z,15z,18z,21z)-tetracosahexaenoyl-coa <-> NADP+ + tetracosapentaenoyl coenzyme a, n-3 | endoplasmic reticulum | - | Tecr or Tecrl | -
DESAT24_6: fatty acyl-CoA desaturase (n-C24:5CoA -> n-C24:6CoA) | o2 + 2 H+ + tetracosapentaenoyl coenzyme a, n-3 + 2 ferrocytochrome b5 -> 2 h2o + tetracosahexaenoyl coenzyme a + 2 ferricytochrome b5 | endoplasmic reticulum | - | Fads2 or Fads3 | -
RE3146R: Long-Chain-Fatty-Acid- Coenzyme A Ligase | CoA + 6z,9z,12z,15z,18z,21z-tetracosahexaenoic acid + atp c10h12n5o13p3 <-> amp c10h12n5o7p + tetracosahexaenoyl coenzyme a + diphosphate | endoplasmic reticulum | - | Slc27a2 or Acsl4 or Acsl3 or Acsl1 or Acsl5 or Acsl6 | -
HMR_2986: Long-Chain-Fatty-Acid Coenzyme A Ligase | CoA + 9z,12z,15z,18z,21z-tetracosapentaenoic acid + atp c10h12n5o13p3 <-> amp c10h12n5o7p + tetracosapentaenoyl coenzyme a, n-3 + diphosphate | endoplasmic reticulum | - | Acsl4 or Acsbg1 or Acsl3 or Acsbg2 or Slc27a2 or Acsl1 or Acsl6 or Acsl5 | -
HMR_2985: Long-Chain-Fatty-Acid Coenzyme A Ligase | CoA + docosapentaenoic acid + atp c10h12n5o13p3 <-> amp c10h12n5o7p + clupanodonyl coa + diphosphate | endoplasmic reticulum | - | Acsl4 or Acsbg1 or Acsl3 or Acsbg2 or Slc27a2 or Acsl1 or Acsl6 or Acsl5 | -
RE3132R: Long-Chain-Fatty-Acid- Coenzyme A Ligase | CoA + 5,8,11,14,17-eicosapentenoic acid + atp c10h12n5o13p3 <-> amp c10h12n5o7p + timnodonyl coenzyme a + diphosphate | endoplasmic reticulum | - | Acsl3 | -
HMR_2983: Long-Chain-Fatty-Acid Coenzyme A Ligase | CoA + omega-3-arachidonic acid + atp c10h12n5o13p3 <-> amp c10h12n5o7p + eicosatetranoyl coenzyme a + diphosphate | endoplasmic reticulum | - | Acsl4 or Acsbg1 or Acsl3 or Acsbg2 or Slc27a2 or Acsl1 or Acsl6 or Acsl5 | -
RE3170R | H+ + eicosatetranoyl coenzyme a + malonyl-coa -> co2 + CoA + 3-oxo-docosa-10,13,16,19-all-cis-tetraenoyl coenzyme a | endoplasmic reticulum | - | Elovl1 or Elovl2 or Elovl3 or Elovl4 or Elovl5 or LOC100763438 or Elovl7 | -
RE3171R | H+ + NADPH + 3-oxo-docosa-10,13,16,19-all-cis-tetraenoyl coenzyme a <-> NADP+ + 3(s)-hydroxy-docosa-10,13,16,19-all-cis-tetraenoyl coenzyme a | endoplasmic reticulum | - | Tecr | -
RE3172R | 3(s)-hydroxy-docosa-10,13,16,19-all-cis-tetraenoyl coenzyme a <-> h2o + trans,cis,cis,cis,cis-2,10,13,16,19-docosapentaenoyl coenzyme a | endoplasmic reticulum | - | Ehhadh | -
RE3169R | H+ + NADPH + trans,cis,cis,cis,cis-2,10,13,16,19-docosapentaenoyl coenzyme a <-> NADP+ + 10z,13z,16z,19z-docosatetraenoyl coenzyme a | endoplasmic reticulum | - | Tecr | -
RE3174R | H+ + 10z,13z,16z,19z-docosatetraenoyl coenzyme a + malonyl-coa -> co2 + CoA + 3-oxo-tetracosa-12,15,18,21-all-cis-tetraenoyl-coa | endoplasmic reticulum | - | Elovl1 or Elovl2 or Elovl3 or Elovl4 or Elovl5 or LOC100763438 or Elovl7 | -
HMR_2988: Long-Chain-Fatty-Acid Coenzyme A Ligase | CoA + cervonic acid, c22:6 n-3 + atp c10h12n5o13p3 <-> amp c10h12n5o7p + cervonyl coenzyme a + diphosphate | endoplasmic reticulum | - | Acsl4 or Acsbg1 or Acsl3 or Acsbg2 or Slc27a2 or Acsl1 or Acsl6 or Acsl5 | -
HMR_2989: Long-Chain-Fatty-Acid Coenzyme A Ligase | CoA + 11z,14z,17z-eicosatrienoic acid + atp c10h12n5o13p3 <-> amp c10h12n5o7p + 11z,14z,17z-eicosatrienoyl coenzyme a + diphosphate | endoplasmic reticulum | - | Acsl4 or Acsbg1 or Acsl3 or Acsbg2 or Slc27a2 or Acsl1 or Acsl6 or Acsl5 | -
HMR_2990: Long-Chain-Fatty-Acid Coenzyme A Ligase | CoA + 13z,16z,19z-docosatrienoic acid + atp c10h12n5o13p3 <-> amp c10h12n5o7p + 13z,16z,19z-docosatrienoyl coenzyme a + diphosphate | endoplasmic reticulum | - | Acsl4 or Acsbg1 or Acsl3 or Acsbg2 or Slc27a2 or Acsl1 or Acsl6 or Acsl5 | -
HMR_2994: Long-Chain-Fatty-Acid Coenzyme A Ligase | CoA + dihomo-gamma-linolenic acid (n-6) + atp c10h12n5o13p3 <-> amp c10h12n5o7p + dihomo-gamma-linolenyl coenzyme a + diphosphate | endoplasmic reticulum | - | Acsl4 or Acsbg1 or Acsl3 or Acsbg2 or Slc27a2 or Acsl1 or Acsl6 or Acsl5 | -
RE3104R: RE3104 | H+ + NADPH + (2E,8Z,11Z,14Z)-icosatetraenoyl-CoA(4-) <-> NADP+ + dihomo-gamma-linolenyl coenzyme a | endoplasmic reticulum | - | Tecr | -
RE3165R | H+ + dihomo-gamma-linolenyl coenzyme a + malonyl-coa -> co2 + CoA + 3-oxo-docosa-cis,cis,cis-10,13,16-trienoyl coenzyme a | endoplasmic reticulum | - | Elovl1 or Elovl2 or Elovl3 or Elovl4 or Elovl5 or LOC100763438 or Elovl7 | -
RE3166R | H+ + NADPH + 3-oxo-docosa-cis,cis,cis-10,13,16-trienoyl coenzyme a <-> NADP+ + 3(s)-hydroxy-10,13,16-all-cis-docosatrienoyl coenzyme a | endoplasmic reticulum | - | Tecr | -
RE3167R | 3(s)-hydroxy-10,13,16-all-cis-docosatrienoyl coenzyme a <-> h2o + trans,cis,cis,cis-2,10,13,16-docosatetraenoyl coenzyme a | endoplasmic reticulum | - | Ehhadh | -
RE3168R | H+ + NADPH + trans,cis,cis,cis-2,10,13,16-docosatetraenoyl coenzyme a <-> NADP+ + 10z,13z,16z-docosatrienoyl coenzyme a | endoplasmic reticulum | - | Tecr | -
HMR_3001: Long-Chain-Fatty-Acid Coenzyme A Ligase | CoA + (4z,7z,10z,13z,16z)-docosa-4,7,10,13,16-pentaenoic acid + atp c10h12n5o13p3 <-> amp c10h12n5o7p + docosa-4,7,10,13,16-pentaenoyl coenzyme a + diphosphate | endoplasmic reticulum | - | Acsl4 or Acsbg1 or Acsl3 or Acsbg2 or Slc27a2 or Acsl1 or Acsl6 or Acsl5 | -
HMR_3002: Long-Chain-Fatty-Acid Coenzyme A Ligase | CoA + 11z,14z-eicosadienoic acid + atp c10h12n5o13p3 <-> amp c10h12n5o7p + (11z,14z)-icosadienoyl coenzyme a + diphosphate | endoplasmic reticulum | - | Acsl4 or Acsbg1 or Acsl3 or Acsbg2 or Slc27a2 or Acsl1 or Acsl6 or Acsl5 | -
HMR_3003: Long-Chain-Fatty-Acid Coenzyme A Ligase | CoA + 13z,16z-docosadienoic acid + atp c10h12n5o13p3 <-> amp c10h12n5o7p + 13z,16z-docosadienoyl coenzyme a + diphosphate | endoplasmic reticulum | - | Acsl4 or Acsbg1 or Acsl3 or Acsbg2 or Slc27a2 or Acsl1 or Acsl6 or Acsl5 | -
HMR_3057: Acyl Coenzyme A Oxidase | o2 + hexacosanoyl coa n c260coa c47h82n7o17p3s -> hydrogen peroxide + (2e)-hexacosenoyl coenzyme a | peroxisome | - | Acox3 or Acox1 | -
HMR_3058: Enoyl Coenzyme A Hydratase | h2o + (2e)-hexacosenoyl coenzyme a -> 3-hydroxyhexacosanoyl coenzyme a | peroxisome | - | Ehhadh | -
HMR_3059: 3-Hydroxyacyl Coenzyme A Dehydrogenase | NAD+ + 3-hydroxyhexacosanoyl coenzyme a -> H+ + NADH + 3 oxohexacosyl coa c47h80n7o18p3s | peroxisome | - | Ehhadh or Hsd17b4 | -
ACACT9p: acetyl-CoA acyltransferase (tetracosanoyl-CoA), peroxisomal | CoA + 3 oxohexacosyl coa c47h80n7o18p3s -> acetyl-coa + Lignoceroyl coenzyme A | peroxisome | - | LOC100754813 or LOC100753943 | -
HMR_3107: Medium-Chain Acyl Coenzyme A Dehydrogenase | FAD + docosanoyl coenzyme a -> FADH2 + (2e)-docosenoyl coenzyme a | mitochondrion | - | Acadvl or Acadl or Acadm or Acad9 | -
HMR_3108: Enoyl Coenzyme A Hydratase | h2o + (2e)-docosenoyl coenzyme a -> 3-hydroxydocosanoyl coenzyme a | mitochondrion | - | Hadha or Echs1 | -
HMR_3109: 3-Hydroxyacyl Coenzyme A Dehydrogenase | NAD+ + 3-hydroxydocosanoyl coenzyme a -> H+ + NADH + 3-oxodocosanoyl coenzyme a | mitochondrion | - | Hsd17b10 or Hadha or Hadh | -
HMR_3110: Acetyl Coenzyme A C-Acyltransferase | CoA + 3-oxodocosanoyl coenzyme a -> acetyl-coa + arachidyl coenzyme a | mitochondrion | - | Hadha or Hadhb or Acaa2 | -
HMR_3170: Medium-Chain Acyl Coenzyme A Dehydrogenase | FAD + heneicosanoyl coenzyme a -> FADH2 + (2e)-heneicosenoyl coenzyme a | mitochondrion | - | Acadvl or Acadl or Acadm or Acad9 | -
HMR_3171: Enoyl Coenzyme A Hydratase | h2o + (2e)-heneicosenoyl coenzyme a -> 3-hydroxyheneicosanoyl coenzyme a | mitochondrion | - | Hadha or Echs1 | -
HMR_3172: 3-Hydroxyacyl Coenzyme A Dehydrogenase | NAD+ + 3-hydroxyheneicosanoyl coenzyme a -> H+ + NADH + 3-oxoheneicosanoyl coenzyme a | mitochondrion | - | Hsd17b10 or Hadha or Hadh | -
HMR_3173: Acetyl Coenzyme A C-Acyltransferase | CoA + 3-oxoheneicosanoyl coenzyme a -> acetyl-coa + nonadecanoyl coenzyme a | mitochondrion | - | Hadha or Hadhb or Acaa2 | -
HMR_3174: Medium-Chain Acyl Coenzyme A Dehydrogenase | FAD + nonadecanoyl coenzyme a -> FADH2 + (2e)-nonadecenoyl coenzyme a | mitochondrion | - | Acadvl or Acadl or Acadm or Acad9 | -
HMR_3175: Enoyl Coenzyme A Hydratase | h2o + (2e)-nonadecenoyl coenzyme a -> 3-hydroxynonadecanoyl coenzyme a | mitochondrion | - | Hadha or Echs1 | -
HMR_3176: 3-Hydroxyacyl Coenzyme A Dehydrogenase | NAD+ + 3-hydroxynonadecanoyl coenzyme a -> H+ + NADH + 3-oxononadecanoyl coenzyme a | mitochondrion | - | Hsd17b10 or Hadha or Hadh | -
HMR_3177: Acetyl Coenzyme A C-Acyltransferase | CoA + 3-oxononadecanoyl coenzyme a -> acetyl-coa + heptadecanoyl coa | mitochondrion | - | Hadha or Hadhb or Acaa2 | -
HMR_3218: Medium-Chain Acyl Coenzyme A Dehydrogenase | FAD + Docosenoyl-CoA -> FADH2 + trans,cis-2,13-docosadienoyl coenzyme a | mitochondrion | - | Acadvl or Acadl or Acadm or Acad9 | -
HMR_3219: Enoyl Coenzyme A Hydratase | h2o + trans,cis-2,13-docosadienoyl coenzyme a -> 3(s)-hydroxy-13cis-docosenoyl coenzyme a | mitochondrion | - | Hadha or Echs1 | -
HMR_3220: 3-Hydroxyacyl Coenzyme A Dehydrogenase | NAD+ + 3(s)-hydroxy-13cis-docosenoyl coenzyme a -> H+ + NADH + 3-oxo-13cis-docosenoyl-coa | mitochondrion | - | Hsd17b10 or Hadha or Hadh | -
HMR_3221: Acetyl Coenzyme A C-Acyltransferase | CoA + 3-oxo-13cis-docosenoyl-coa -> acetyl-coa + 11z-eicosenoyl coenzyme a | mitochondrion | - | Hadha or Hadhb or Acaa2 | -
HMR_3222: Medium-Chain Acyl Coenzyme A Dehydrogenase | FAD + 11z-eicosenoyl coenzyme a -> FADH2 + trans,cis-2,11-eicosadienoyl coenzyme a | mitochondrion | - | Acadvl or Acadl or Acadm or Acad9 | -
HMR_3223: Enoyl Coenzyme A Hydratase | h2o + trans,cis-2,11-eicosadienoyl coenzyme a -> 3(s)-hydroxy-11-cis-eicosenoyl coenzyme a | mitochondrion | - | Hadha or Echs1 | -
HMR_3224: 3-Hydroxyacyl Coenzyme A Dehydrogenase | NAD+ + 3(s)-hydroxy-11-cis-eicosenoyl coenzyme a -> H+ + NADH + (11Z)-3-oxoicosa-11-enoyl-CoA | mitochondrion | - | Hsd17b10 or Hadha or Hadh | -
HMR_3225: Acetyl Coenzyme A C-Acyltransferase | CoA + (11Z)-3-oxoicosa-11-enoyl-CoA -> acetyl-coa + octadecenoyl-coa (n-c18:1coa) | mitochondrion | - | Hadha or Hadhb or Acaa2 | -
HMR_3240: Medium-Chain Acyl Coenzyme A Dehydrogenase | FAD + 13z-eicosenoyl coenzyme a -> FADH2 + trans,cis-2,13-eicosadienoyl coenzyme a | mitochondrion | - | Acadvl or Acadl or Acadm or Acad9 | -
HMR_3241: Enoyl Coenzyme A Hydratase | h2o + trans,cis-2,13-eicosadienoyl coenzyme a -> 3(s)-hydroxy-13-cis-eicosenoyl coenzyme a | mitochondrion | - | Hadha or Echs1 | -
HMR_3242: 3-Hydroxyacyl Coenzyme A Dehydrogenase | NAD+ + 3(s)-hydroxy-13-cis-eicosenoyl coenzyme a -> H+ + NADH + (13Z)-3-oxoicosenoyl-CoA(4-) | mitochondrion | - | Hsd17b10 or Hadha or Hadh | -
HMR_3243: Acetyl Coenzyme A C-Acyltransferase | CoA + (13Z)-3-oxoicosenoyl-CoA(4-) -> acetyl-coa + cis-vaccenoyl CoA | mitochondrion | - | Hadha or Hadhb or Acaa2 | -
HMR_3326: Acyl Coenzyme A Oxidase | o2 + 17z-hexacosenoyl coenzyme a -> hydrogen peroxide + trans,cis-2,17-hexacosadienoyl coenzyme a | peroxisome | - | Acox3 or Acox1 | -
HMR_3327: Enoyl Coenzyme A Hydratase | h2o + trans,cis-2,17-hexacosadienoyl coenzyme a -> 3(s)-hydroxy-hexacosenoyl coenzyme a | peroxisome | - | Ehhadh | -
HMR_3328: 3-Hydroxyacyl Coenzyme A Dehydrogenase | NAD+ + 3(s)-hydroxy-hexacosenoyl coenzyme a -> H+ + NADH + 3-oxo-hexacosenoyl coenzyme a | peroxisome | - | Ehhadh or Hsd17b4 | -
HMR_3329: Acetyl Coenzyme A C-Acyltransferase | CoA + 3-oxo-hexacosenoyl coenzyme a -> acetyl-coa + nervonyl coenzyme a | peroxisome | - | LOC100754813 or Myo5b | -
HMR_3330: acyl-CoA oxidase (n-9,C24:1) | o2 + nervonyl coenzyme a -> hydrogen peroxide + trans,cis-2,15-tetracosadienoyl-coa | peroxisome | - | Acox1 | -
3HAD241n9p: 3-hydroxyacyl-CoA dehydratase (n-9,C24:1) | h2o + trans,cis-2,15-tetracosadienoyl-coa <-> (3R,15Z)-3-hydroxytetracosenoyl-CoA(4-) | peroxisome | - | Hsd17b4 or Ehhadh | -
3HDH241n9p: 3-hydroxyacyl-CoA dehydrogenase (n-9,C24:1) | NAD+ + (3R,15Z)-3-hydroxytetracosenoyl-CoA(4-) -> H+ + NADH + 3-oxo-docosa-7,10,13,16-all-cis-tetraenoyl-coa | peroxisome | - | Hsd17b4 or Ehhadh | -
ACACT241n9p: acetyl-CoA C-acyltransferase (n-9,C24:1) | CoA + 3-oxo-docosa-7,10,13,16-all-cis-tetraenoyl-coa -> acetyl-coa + Docosenoyl-CoA | peroxisome | - | LOC100754813 or LOC100753943 | -
HMR_3356: Acyl Coenzyme A Oxidase | o2 + 13z-eicosenoyl coenzyme a -> hydrogen peroxide + trans,cis-2,13-eicosadienoyl coenzyme a | peroxisome | - | Acox3 or Acox1 | -
HMR_3357: Enoyl Coenzyme A Hydratase | h2o + trans,cis-2,13-eicosadienoyl coenzyme a -> 3(s)-hydroxy-13-cis-eicosenoyl coenzyme a | peroxisome | - | Ehhadh | -